Cardiolipin Biosynthesis CL(8:0/13:0/20:0/i-24:0) (SMP0669046)

Organism: Rattus norvegicus
Category: Metabolite Pathway / Metabolic
Propagated by homology from SMP0227700

Description
Cardiolipin (CL) is an important component of the inner mitochondrial membrane where it constitutes about 20% of the total lipid composition. It is essential for the optimal function of numerous enzymes that are involved in mitochondrial energy metabolism (Wikipedia). Cardiolipin biosynthesis occurs mainly in the mitochondria, but there also exists an alternative synthesis route for CDP-diacylglycerol that takes place in the endoplasmic reticulum. This second route may supplement this pathway. All membrane-localized enzymes are coloured dark green in the image. First, dihydroxyacetone phosphate (or glycerone phosphate) from glycolysis is used by the cytosolic enzyme glycerol-3-phosphate dehydrogenase [NAD(+)] to synthesize sn-glycerol 3-phosphate. Second, the mitochondrial outer membrane enzyme glycerol-3-phosphate acyltransferase esterifies an acyl-group to the sn-1 position of sn-glycerol 3-phosphate to form 1-acyl-sn-glycerol 3-phosphate (lysophosphatidic acid or LPA). Third, the enzyme 1-acyl-sn-glycerol-3-phosphate acyltransferase converts LPA into phosphatidic acid (PA or 1,2-diacyl-sn-glycerol 3-phosphate) by esterifying an acyl-group to the sn-2 position of the glycerol backbone. PA is then transferred to the inner mitochondrial membrane to continue cardiolipin synthesis. Fourth, magnesium-dependent phosphatidate cytidylyltransferase catalyzes the conversion of PA into CDP-diacylglycerol. Fifth, CDP-diacylglycerol--glycerol-3-phosphate 3-phosphatidyltransferase synthesizes phosphatidylglycerophosphate (PGP). Sixth, phosphatidylglycerophosphatase and protein-tyrosine phosphatase dephosphorylates PGP to form phosphatidylglycerol (PG). Last, cardiolipin synthase catalyzes the synthesis of cardiolipin by transferring a phosphatidyl group from a second CDP-diacylglycerol to PG. It requires a divalent metal cation cofactor.

References
PMID 15057822, PMID 22673903, PMID 15489334, PMID 15632090